# Cardiolipin Biosynthesis CL(a-13:0/i-14:0/i-21:0/i-18:0) (SMP0046180, PW047086)

Organism: Homo sapiens
Category: Disease

## Description
Cardiolipin (CL) is an important component of the inner mitochondrial membrane where it constitutes about 20% of the total lipid composition. It is essential for the optimal function of numerous enzymes that are involved in mitochondrial energy metabolism. (Wikipedia) Cardiolipin biosynthesis occurs mainly in the mitochondria, but there also exists an alternative synthesis route for CDP-diacylglycerol that takes place in the endoplasmic reticulum. This second route may supplement this pathway. All membrane-localized enzymes are coloured dark green in the image. First, dihydroxyacetone phosphate (or glycerone phosphate) from glycolysis is used by the cytosolic enzyme glycerol-3-phosphate dehydrogenase [NAD(+)] to synthesize sn-glycerol 3-phosphate. Second, the mitochondrial outer membrane enzyme glycerol-3-phosphate acyltransferase esterifies an acyl-group to the sn-1 position of sn-glycerol 3-phosphate to form 1-acyl-sn-glycerol 3-phosphate (lysophosphatidic acid or LPA). Third, the enzyme 1-acyl-sn-glycerol-3-phosphate acyltransferase converts LPA into phosphatidic acid (PA or 1,2-diacyl-sn-glycerol 3-phosphate) by esterifying an acyl-group to the sn-2 position of the glycerol backbone. PA is then transferred to the inner mitochondrial membrane to continue cardiolipin synthesis. Fourth, magnesium-dependent phosphatidate cytidylyltransferase catalyzes the conversion of PA into CDP-diacylglycerol. Fifth, CDP-diacylglycerol--glycerol-3-phosphate 3-phosphatidyltransferase synthesizes phosphatidylglycerophosphate (PGP). Sixth, phosphatidylglycerophosphatase and protein-tyrosine phosphatase dephosphorylates PGP to form phosphatidylglycerol (PG). Last, cardiolipin synthase catalyzes the synthesis of cardiolipin by transferring a phosphatidyl group from a second CDP-diacylglycerol to PG. It requires a divalent metal cation cofactor. Newly synthesized cardiolipins undergo remodeling, a process carried out by the enzyme tafazzin. A mutated tafazzin gene disrupts this post-synthetic remodeling and causes Barth syndrome (BTHS), an X-linked human disease (PMID: 16973164). BTHS patients seem to lack acyl specificity and consequently, many potential cardiolipin species can exist (PMID: 16226238).

## Steps
1. NADH + Dihydroxyacetone phosphate + Hydrogen Ion => NAD + Glycerol 3-phosphate; catalysed by Glycerol-3-phosphate dehydrogenase [NAD(+)], cytoplasmic (GPD1)
2. Anteisotridecanoyl-CoA + Glycerol 3-phosphate => Coenzyme A + LPA(a-13:0/0:0); catalysed by Glycerol-3-phosphate acyltransferase 1, mitochondrial (GPAM)
3. LPA(a-13:0/0:0) + Isotetradecanoyl-CoA => Coenzyme A + PA(a-13:0/i-14:0); catalysed by 1-acyl-sn-glycerol-3-phosphate acyltransferase epsilon (AGPAT5)
4. Cytidine triphosphate + PA(a-13:0/i-14:0) => CDP-DG(a-13:0/i-14:0) + Pyrophosphate; catalysed by Phosphatidate cytidylyltransferase 2 (CDS2); EC 2.7.7.41
5. CDP-DG(a-13:0/i-14:0) + Glycerol 3-phosphate => Cytidine monophosphate + PGP(a-13:0/i-14:0); catalysed by CDP-diacylglycerol--glycerol-3-phosphate 3-phosphatidyltransferase, mitochondrial (PGS1); EC 2.7.8.5
6. Water + PGP(a-13:0/i-14:0) => PG(a-13:0/i-14:0) + Phosphate; catalysed by Phosphatidylglycerophosphatase and protein-tyrosine phosphatase 1 (PTPMT1)
7. PG(a-13:0/i-14:0) + CDP-DG(i-21:0/i-18:0) => Cytidine monophosphate + CL(a-13:0/i-14:0/i-21:0/i-18:0); catalysed by Cardiolipin synthase (CRLS1)

## Linked pathways
Glycolysis via Dihydroxyacetone phosphate

## Proteins
Phosphatidate cytidylyltransferase 2 (CDS2, O95674); Cardiolipin synthase (CRLS1, Q9UJA2); CDP-diacylglycerol--glycerol-3-phosphate 3-phosphatidyltransferase, mitochondrial (PGS1, Q32NB8); Glycerol-3-phosphate acyltransferase 1, mitochondrial (GPAM, Q9HCL2); Glycerol-3-phosphate dehydrogenase [NAD(+)], cytoplasmic (GPD1, P21695); Phosphatidylglycerophosphatase and protein-tyrosine phosphatase 1 (PTPMT1, Q8WUK0); 1-acyl-sn-glycerol-3-phosphate acyltransferase epsilon (AGPAT5, Q9NUQ2)

## Metabolites
Anteisotridecanoyl-CoA; CDP-DG(a-13:0/i-14:0); CDP-DG(i-21:0/i-18:0); CL(a-13:0/i-14:0/i-21:0/i-18:0); Coenzyme A; Cytidine monophosphate; Cytidine triphosphate; Dihydroxyacetone phosphate; Glycerol 3-phosphate; Hydrogen Ion; Isotetradecanoyl-CoA; LPA(a-13:0/0:0); NAD; NADH; PA(a-13:0/i-14:0); PG(a-13:0/i-14:0); PGP(a-13:0/i-14:0); Phosphate; Pyrophosphate; Water

## References
PMID 16678169, PMID 21173190, PMID 22409430, PMID 18238778, PMID 16460752, PMID 24549054, PMID 7772607, PMID 14702039, PMID 17974005